# Metabolic pathways - Burkholderia multivorans ATCC 17616 (JGI) (part 9 of 10)
KEGG pathway bmu01100
Organism: Burkholderia multivorans ATCC 17616 (JGI) (Prokaryotes > Bacteria > Betaproteobacteria > Burkholderia)
Derived from the reference map by orthology, which does not show that the pathway is active here.

## Further reactions
D-Glucono-1,5-lactone <=> D-Glucose. D-Glucose + Quinone <=> D-Glucono-1,5-lactone + Hydroquinone (R00305, EC 1.1.5.9). Catalysed by glucose dehydrogenase: Bmul_4094.
D-Glucono-1,5-lactone <=> beta-D-Glucose. beta-D-Glucose + NAD+ <=> D-Glucono-1,5-lactone + NADH + H+ (R01520, EC 1.1.1.47). Catalysed by glucose 1-dehydrogenase: Bmul_0907.
D-Glucono-1,5-lactone <=> beta-D-Glucose. beta-D-Glucose + NADP+ <=> D-Glucono-1,5-lactone + NADPH + H+ (R01521, EC 1.1.1.47). Catalysed by glucose 1-dehydrogenase: Bmul_0907.
D-Gluconic acid <=> 6-Phospho-D-gluconate. ATP + D-Gluconic acid <=> ADP + 6-Phospho-D-gluconate (R01737, EC 2.7.1.12). Catalysed by gluconokinase: Bmul_2720.
Thymine <=> Thymidine. Thymidine + Orthophosphate <=> Thymine + 2-Deoxy-D-ribose 1-phosphate (R01570, EC 2.4.2.2). Catalysed by purine/pyrimidine-nucleoside phosphorylase: Bmul_4104.
dTTP <=> dTMP. dTTP + H2O <=> dTMP + Diphosphate (R11323, EC 3.6.1.-). Catalysed by nucleoside triphosphate pyrophosphatase: Bmul_0978.
Thymidine <=> dTMP. dTMP + H2O <=> Thymidine + Orthophosphate (R01569, EC 3.1.3.5). Catalysed by 5'/3'-nucleotidase: Bmul_1450, Bmul_5232.
7,8-Diaminononanoate <=> 8-Amino-7-(carboxyamino)nonanoate. 7,8-Diaminononanoate + CO2 <=> 8-Amino-7-(carboxyamino)nonanoate (R12933, EC 6.3.3.3). Catalysed by dethiobiotin synthetase: Bmul_0372.
3-Hydroxypimeloyl-CoA <=> 3-Oxopimeloyl-CoA. 3-Hydroxypimeloyl-CoA + NAD+ <=> 3-Oxopimeloyl-CoA + NADH + H+ (R05305, EC 1.1.1.35). Catalysed by 3-hydroxyacyl-CoA dehydrogenase: Bmul_0424, Bmul_0579, Bmul_1368.
3-Oxopimeloyl-CoA <=> Glutaryl-CoA. 3-Oxopimeloyl-CoA + CoA <=> Glutaryl-CoA + Acetyl-CoA (R05586, EC 2.3.1.16). Catalysed by acetyl-CoA acyltransferase: Bmul_0580.
(S)-Allantoin <=> (R)(-)-Allantoin (R03925, EC 5.1.99.3). Catalysed by allantoin racemase: Bmul_1306.
(S)-Ureidoglycine <=> (S)-Ureidoglycolate. (S)-Ureidoglycine + H2O <=> (S)-Ureidoglycolate + Ammonia (R05554, EC 3.5.3.26). Catalysed by (S)-ureidoglycine aminohydrolase: Bmul_3330.
(S)-Ureidoglycolate <=> Urea. (S)-Ureidoglycolate <=> Glyoxylate + Urea (R00776, EC 4.3.2.3). Catalysed by ureidoglycolate lyase: Bmul_1310, Bmul_2738.
Urea <=> Urea-1-carboxylate. ATP + Urea + HCO3- <=> ADP + Orthophosphate + Urea-1-carboxylate (R00774, EC 6.3.4.6). Catalysed by urea/guanidine carboxylase: Bmul_0366.
Urea <=> HCO3-. Urea + 2 H2O <=> HCO3- + 2 Ammonia (R13420, EC 3.5.1.5). Catalysed by urease subunit alpha: Bmul_2490; urease subunit beta: Bmul_2489; urease subunit gamma: Bmul_2488.
HCO3- <=> CO2. HCO3- + H+ <=> CO2 + H2O (R10092, EC 4.2.1.1). Catalysed by carbonic anhydrase: Bmul_0378, Bmul_1020.
alpha-Maltose 1-phosphate <=> Amylose. alpha-Maltose 1-phosphate + Amylose(n) <=> Orthophosphate + Amylose(n+2) (R09994, EC 2.4.99.16). Catalysed by starch synthase (maltosyl-transferring): Bmul_5491.
Starch <=> Dextrin. Starch <=> Dextrin + Maltose (R02112, EC 3.2.1.1). Catalysed by maltose alpha-D-glucosyltransferase / alpha-amylase: Bmul_5490.
Maltodextrin <=> Maltose. Maltodextrin + H2O <=> Maltose (R11262, EC 3.2.1.1). Catalysed by maltose alpha-D-glucosyltransferase / alpha-amylase: Bmul_5490.
Maltose <=> alpha,alpha-Trehalose (R01557, EC 5.4.99.16). Catalysed by maltose alpha-D-glucosyltransferase / alpha-amylase: Bmul_5490.
Maltose <=> D-Glucose. Amylose + n D-Glucose <=> n Maltose (R05196, EC 2.4.1.25). Catalysed by 4-alpha-glucanotransferase: Bmul_5486.
7,8-Dihydrobiopterin <=> Biopterin. 7,8-Dihydrobiopterin + NADP+ <=> Biopterin + NADPH + H+ (R12644, EC 1.5.1.33). Catalysed by pteridine reductase: Bmul_5292.
Tetrahydrobiopterin <=> Biopterin. Tetrahydrobiopterin + 2 NADP+ <=> Biopterin + 2 NADPH + 2 H+ (R01812, EC 1.5.1.33). Catalysed by pteridine reductase: Bmul_5292.
Tetrahydrobiopterin <=> 4a-Hydroxytetrahydrobiopterin. L-Phenylalanine + Tetrahydrobiopterin + Oxygen <=> L-Tyrosine + 4a-Hydroxytetrahydrobiopterin (R07211, EC 1.14.16.1). Catalysed by phenylalanine-4-hydroxylase: Bmul_0078.
4a-Hydroxytetrahydrobiopterin <=> Dihydrobiopterin. 4a-Hydroxytetrahydrobiopterin <=> Dihydrobiopterin + H2O (R04734, EC 4.2.1.96). Catalysed by 4a-hydroxytetrahydrobiopterin dehydratase: Bmul_0077.
Tetrahydrobiopterin <=> 7,8-Dihydrobiopterin. Tetrahydrobiopterin + NADP+ <=> 7,8-Dihydrobiopterin + NADPH + H+ (R11765, EC 1.5.1.3, 1.5.1.33). Catalysed by dihydrofolate reductase: Bmul_2221; pteridine reductase: Bmul_5292.
O-Acetyl-L-serine <=> S-Sulfo-L-cysteine. O-Acetyl-L-serine + Thiosulfate <=> S-Sulfo-L-cysteine + Acetate (R03132, EC 2.5.1.144). Catalysed by S-sulfo-L-cysteine synthase (O-acetyl-L-serine-dependent): Bmul_2249.
Naringenin <=> Naringenin 7-O-beta-D-glucoside. Naringenin 7-O-beta-D-glucoside + H2O <=> Naringenin + beta-D-Glucose (R13081, EC 3.2.1.21). Catalysed by beta-glucosidase: Bmul_4410.
(S)-4-Hydroxymandelonitrile <=> Dhurrin. Dhurrin + H2O <=> (S)-4-Hydroxymandelonitrile + beta-D-Glucose (R10035, EC 3.2.1.21). Catalysed by beta-glucosidase: Bmul_4410.
Galactosylceramide <=> Sulfatide. Sulfatide + H2O <=> Galactosylceramide + Sulfate (R04856, EC 3.1.6.1). Catalysed by arylsulfatase: Bmul_5130.
Reduced FMN <=> FMN. Reduced FMN + NADP+ <=> FMN + NADPH + H+ (R05706, EC 1.5.1.38). Catalysed by FMN reductase: Bmul_3481, Bmul_6104.
Reduced FMN <=> Dimethylbenzimidazole. Reduced FMN + Oxygen <=> Dimethylbenzimidazole + D-Erythrose 4-phosphate + H2O (R09083, EC 1.13.11.79). Catalysed by 5,6-dimethylbenzimidazole synthase: Bmul_2559.
Reduced FMN <=> Prenylated FMNH2. Dimethylallyl phosphate + Reduced FMN <=> Prenylated FMNH2 + Orthophosphate (R11225, EC 2.5.1.129). Catalysed by flavin prenyltransferase: Bmul_2891, Bmul_3608.
2-Hydroxyhepta-2,4-dienedioate <=> 2,4-Dihydroxyhept-2-enedioate. 2-Hydroxyhepta-2,4-dienedioate + H2O <=> 2,4-Dihydroxyhept-2-enedioate (R06897, EC 4.2.1.-). Catalysed by 2-oxo-hept-3-ene-1,7-dioate hydratase: Bmul_4369.
2-Oxohept-3-enedioate <=> 2,4-Dihydroxyhept-2-enedioate. 2-Oxohept-3-enedioate + H2O <=> 2,4-Dihydroxyhept-2-enedioate (R04132, EC 4.2.1.-). Catalysed by 2-oxo-hept-3-ene-1,7-dioate hydratase: Bmul_4369.
L-Ribulose 5-phosphate <=> L-Ribulose. ATP + L-Ribulose <=> ADP + L-Ribulose 5-phosphate (R02439, EC 2.7.1.16). Catalysed by ribulokinase: Bmul_3787.
Methylamine <=> Formaldehyde. Methylamine + H2O + 2 Amicyanin <=> Formaldehyde + Ammonia + 2 Reduced amicyanin + 2 H+ (R00606, EC 1.4.9.1). Catalysed by methylamine dehydrogenase light chain: Bmul_3583; methylamine dehydrogenase heavy chain: Bmul_3580.
Formaldehyde <=> Formate. Formaldehyde + NAD+ + H2O <=> Formate + NADH + H+ (R00604, EC 1.2.1.46). Catalysed by glutathione-independent formaldehyde dehydrogenase: Bmul_3539.
S-(Hydroxymethyl)glutathione <=> S-Formylglutathione. S-(Hydroxymethyl)glutathione + NAD+ <=> S-Formylglutathione + NADH + H+ (R06983, EC 1.1.1.284). Catalysed by S-(hydroxymethyl)glutathione dehydrogenase / alcohol dehydrogenase: Bmul_0693, Bmul_5633.
S-Formylglutathione <=> Formate. S-Formylglutathione + H2O <=> Formate + Glutathione (R00527, EC 3.1.2.12). Catalysed by S-formylglutathione hydrolase: Bmul_0694.
D-Galacturonate <=> D-Galactaro-1,5-lactone. D-Galacturonate + NAD+ <=> D-Galactaro-1,5-lactone + NADH + H+ (R10841, EC 1.1.1.203). Catalysed by uronate dehydrogenase: Bmul_5164.
Molybdoenzyme molybdenum cofactor <=> Guanylyl molybdenum cofactor. Molybdoenzyme molybdenum cofactor + GTP <=> Guanylyl molybdenum cofactor + Diphosphate (R11581, EC 2.7.7.77). Catalysed by molybdenum cofactor guanylyltransferase: Bmul_2195.
Molybdoenzyme molybdenum cofactor <=> Cytidylyl molybdenum cofactor. Molybdoenzyme molybdenum cofactor + CTP <=> Cytidylyl molybdenum cofactor + Diphosphate (R11582, EC 2.7.7.76). Catalysed by molybdenum cofactor cytidylyltransferase: Bmul_3790.
Dopamine <=> 3-Methoxytyramine. S-Adenosyl-L-methionine + Dopamine <=> S-Adenosyl-L-homocysteine + 3-Methoxytyramine (R04301, EC 2.1.1.6). Catalysed by catechol O-methyltransferase: Bmul_5032.
Homovanillate <=> 3,4-Dihydroxyphenylacetate. S-Adenosyl-L-methionine + 3,4-Dihydroxyphenylacetate <=> S-Adenosyl-L-homocysteine + Homovanillate (R03304, EC 2.1.1.6). Catalysed by catechol O-methyltransferase: Bmul_5032.
5-Oxoproline <=> L-Glutamate. ATP + 5-Oxoproline + 2 H2O <=> ADP + Orthophosphate + L-Glutamate (R00251, EC 3.5.2.9). Catalysed by 5-oxoprolinase (ATP-hydrolysing): Bmul_5123; 5-oxoprolinase (ATP-hydrolysing) subunit A: Bmul_0369, Bmul_3034; 5-oxoprolinase (ATP-hydrolysing) subunit B: Bmul_3032; 5-oxoprolinase (ATP-hydrolysing) subunit C: Bmul_3033.
Propanoate <=> Propanoyl-CoA. ATP + Propanoate + CoA <=> AMP + Diphosphate + Propanoyl-CoA (R00925, EC 6.2.1.1). Catalysed by acetyl-CoA synthetase: Bmul_1085, Bmul_1992, Bmul_3657, Bmul_5345, Bmul_5976.
Propanoate <=> Propanoyl phosphate. ATP + Propanoate <=> ADP + Propanoyl phosphate (R01353, EC 2.7.2.1). Catalysed by acetate kinase: Bmul_5745, Bmul_5754, Bmul_5898.
D-Tagatose 6-phosphate <=> D-Tagatose 1,6-bisphosphate. D-Tagatose 6-phosphate + ATP <=> D-Tagatose 1,6-bisphosphate + ADP (R03236, EC 2.7.1.11). Catalysed by 6-phosphofructokinase 2: Bmul_5875.
D-Tagatose 1,6-bisphosphate <=> D-Glyceraldehyde 3-phosphate. D-Tagatose 1,6-bisphosphate <=> Glycerone phosphate + D-Glyceraldehyde 3-phosphate (R01069, EC 4.1.2.40). Catalysed by D-tagatose-1,6-bisphosphate aldolase subunit GatZ/KbaZ: Bmul_0701.
D-Tagatose 6-phosphate <=> D-Tagatose 1,6-bisphosphate. CTP + D-Tagatose 6-phosphate <=> CDP + D-Tagatose 1,6-bisphosphate (R03237, EC 2.7.1.11). Catalysed by 6-phosphofructokinase 2: Bmul_5875.
D-Tagatose 6-phosphate <=> D-Tagatose 1,6-bisphosphate. UTP + D-Tagatose 6-phosphate <=> UDP + D-Tagatose 1,6-bisphosphate (R03238, EC 2.7.1.11). Catalysed by 6-phosphofructokinase 2: Bmul_5875.
D-Tagatose 6-phosphate <=> D-Tagatose 1,6-bisphosphate. ITP + D-Tagatose 6-phosphate <=> IDP + D-Tagatose 1,6-bisphosphate (R03239, EC 2.7.1.11). Catalysed by 6-phosphofructokinase 2: Bmul_5875.
myo-Inositol 4-phosphate <=> myo-Inositol. myo-Inositol 4-phosphate + H2O <=> myo-Inositol + Orthophosphate (R01186, EC 3.1.3.25). Catalysed by myo-inositol-1(or 4)-monophosphatase: Bmul_1196.
4-Aminobutyraldehyde <=> 4-Aminobutanoate. 4-Aminobutyraldehyde + NADP+ + H2O <=> 4-Aminobutanoate + NADPH + H+ (R01986, EC 1.2.1.3). Catalysed by aldehyde dehydrogenase (NAD+): Bmul_0874, Bmul_1505, Bmul_4984, Bmul_6014, Bmul_6072.
4-Aminobutyraldehyde <=> 4-Aminobutanoate. 4-Aminobutyraldehyde + NAD+ + H2O <=> 4-Aminobutanoate + NADH + H+ (R02549, EC 1.2.1.3). Catalysed by aldehyde dehydrogenase (NAD+): Bmul_0874, Bmul_1505, Bmul_4984, Bmul_6014, Bmul_6072.
Putrescine <=> N-Acetylputrescine. Acetyl-CoA + Putrescine <=> CoA + N-Acetylputrescine (R01154, EC 2.3.1.57). Catalysed by diamine N-acetyltransferase: Bmul_3149.
Putrescine <=> 4-Aminobutyraldehyde. Putrescine + Pyruvate <=> 4-Aminobutyraldehyde + L-Alanine (R08714, EC 2.6.1.113). Catalysed by putrescine---pyruvate transaminase: Bmul_1108, Bmul_2989, Bmul_3821.
5-Hydroxy-N-formylkynurenine <=> 5-Hydroxykynurenine. 5-Hydroxy-N-formylkynurenine + H2O <=> 5-Hydroxykynurenine + Formate (R04911, EC 3.5.1.9). Catalysed by arylformamidase: Bmul_0720.
L-Adrenaline <=> L-Metanephrine. S-Adenosyl-L-methionine + L-Adrenaline <=> S-Adenosyl-L-homocysteine + L-Metanephrine (R02920, EC 2.1.1.6). Catalysed by catechol O-methyltransferase: Bmul_5032.
3,4-Dihydroxymandelaldehyde <=> 3,4-Dihydroxyphenylethyleneglycol. 3,4-Dihydroxyphenylethyleneglycol + NAD+ <=> 3,4-Dihydroxymandelaldehyde + NADH + H+ (R04880, EC 1.1.1.1). Catalysed by alcohol dehydrogenase: Bmul_1502; S-(hydroxymethyl)glutathione dehydrogenase / alcohol dehydrogenase: Bmul_0693, Bmul_5633; alcohol dehydrogenase, propanol-preferring: Bmul_5179, Bmul_5905.
3,4-Dihydroxyphenylethyleneglycol <=> 3-Methoxy-4-hydroxyphenylethyleneglycol. S-Adenosyl-L-methionine + 3,4-Dihydroxyphenylethyleneglycol <=> S-Adenosyl-L-homocysteine + 3-Methoxy-4-hydroxyphenylethyleneglycol (R04881, EC 2.1.1.6). Catalysed by catechol O-methyltransferase: Bmul_5032.
3,4-Dihydroxymandelate <=> 3-Methoxy-4-hydroxymandelate. S-Adenosyl-L-methionine + 3,4-Dihydroxymandelate <=> S-Adenosyl-L-homocysteine + 3-Methoxy-4-hydroxymandelate (R04887, EC 2.1.1.6). Catalysed by catechol O-methyltransferase: Bmul_5032.
L-Noradrenaline <=> L-Normetanephrine. S-Adenosyl-L-methionine + L-Noradrenaline <=> S-Adenosyl-L-homocysteine + L-Normetanephrine (R02534, EC 2.1.1.6). Catalysed by catechol O-methyltransferase: Bmul_5032.
Creatinine <=> N-Methylhydantoin. Creatinine + H2O <=> N-Methylhydantoin + Ammonia (R02922, EC 3.5.4.21). Catalysed by cytosine/creatinine deaminase: Bmul_4281.
L-Glutamate 5-semialdehyde <=> L-Glutamate. L-Glutamate 5-semialdehyde + NAD+ + H2O <=> L-Glutamate + NADH + H+ (R00245, EC 1.2.1.88). Catalysed by RHH-type transcriptional regulator, proline utilization regulon repressor / proline dehydrogenase / delta 1-pyrroline-5-carboxylate dehydrogenase: Bmul_0114.
Parapyruvate <=> Pyruvate. Parapyruvate <=> 2 Pyruvate (R00008, EC 4.1.3.17). Catalysed by 4-hydroxy-4-methyl-2-oxoglutarate aldolase: Bmul_6038.
Galactitol <=> D-Tagatose. Galactitol + NAD+ <=> D-Tagatose + NADH + H+ (R02928, EC 1.1.1.16). Catalysed by galactitol 2-dehydrogenase / sorbitol dehydrogenase: Bmul_0699.
sn-Glycerol 3-phosphate <=> Glycerone phosphate. sn-Glycerol 3-phosphate + NAD+ <=> Glycerone phosphate + NADH + H+ (R00842, EC 1.1.1.94). Catalysed by glycerol-3-phosphate dehydrogenase (NAD(P)+): Bmul_0450.
sn-Glycerol 3-phosphate <=> Glycerone phosphate. sn-Glycerol 3-phosphate + NADP+ <=> Glycerone phosphate + NADPH + H+ (R00844, EC 1.1.1.94). Catalysed by glycerol-3-phosphate dehydrogenase (NAD(P)+): Bmul_0450.
sn-Glycerol 3-phosphate <=> Glycerol. ATP + Glycerol <=> ADP + sn-Glycerol 3-phosphate (R00847, EC 2.7.1.30). Catalysed by glycerol kinase: Bmul_0619, Bmul_4578.
sn-Glycerol 3-phosphate <=> Glycerone phosphate. sn-Glycerol 3-phosphate + FAD <=> Glycerone phosphate + FADH2 (R00848, EC 1.1.5.3). Catalysed by glycerol-3-phosphate dehydrogenase: Bmul_0620, Bmul_4577; glycerol-3-phosphate dehydrogenase subunit C: Bmul_4923.
sn-Glycerol 3-phosphate <=> 1-Acyl-sn-glycerol 3-phosphate. Acyl phosphate + sn-Glycerol 3-phosphate <=> 1-Acyl-sn-glycerol 3-phosphate + Orthophosphate (R12241, EC 2.3.1.275). Catalysed by acyl phosphate:glycerol-3-phosphate acyltransferase: Bmul_0740.
Acylglycerone phosphate <=> O-Alkylglycerone phosphate. Acylglycerone phosphate + Long-chain alcohol <=> O-Alkylglycerone phosphate + Long-chain acid anion (R04311, EC 2.5.1.26). Catalysed by alkyldihydroxyacetonephosphate synthase: Bmul_4576.
1,2-Diacyl-sn-glycerol <=> Phosphatidate. ATP + 1,2-Diacyl-sn-glycerol <=> ADP + Phosphatidate (R02240, EC 2.7.1.107). Catalysed by diacylglycerol kinase (ATP): Bmul_1006.
N-Acetyl-D-glucosamine 6-phosphate <=> D-Glucosamine 6-phosphate. N-Acetyl-D-glucosamine 6-phosphate + H2O <=> D-Glucosamine 6-phosphate + Acetate (R02059, EC 3.5.1.25). Catalysed by N-acetylglucosamine-6-phosphate deacetylase: Bmul_0479.
1-Aminocyclopropane-1-carboxylate <=> 2-Oxobutanoate. 1-Aminocyclopropane-1-carboxylate + H2O <=> 2-Oxobutanoate + Ammonia (R00997, EC 3.5.99.7). Catalysed by 1-aminocyclopropane-1-carboxylate deaminase: Bmul_5215.
Pectate <=> D-Galacturonate. Pectate + H2O <=> D-Galacturonate + Pectate (R01982, EC 3.2.1.15). Catalysed by polygalacturonase: Bmul_5982.
Ethanolamine <=> Acetaldehyde. Ethanolamine <=> Acetaldehyde + Ammonia (R00749, EC 4.3.1.7). Catalysed by ethanolamine ammonia-lyase large subunit: Bmul_0127; ethanolamine ammonia-lyase small subunit: Bmul_0128.
CDP-diacylglycerol <=> Phosphatidylglycerophosphate. CDP-diacylglycerol + sn-Glycerol 3-phosphate <=> CMP + Phosphatidylglycerophosphate (R01801, EC 2.7.8.5). Catalysed by CDP-diacylglycerol---glycerol-3-phosphate 3-phosphatidyltransferase: Bmul_2160.
Phosphatidylglycerophosphate <=> Phosphatidylglycerol. Phosphatidylglycerophosphate + H2O <=> Phosphatidylglycerol + Orthophosphate (R02029, EC 3.1.3.27). Catalysed by phosphatidylglycerophosphatase A: Bmul_2756.
CDP-diacylglycerol + Phosphatidylglycerol <=> Cardiolipin. Phosphatidylglycerol + CDP-diacylglycerol <=> Cardiolipin + CMP (R02030, EC 2.7.8.41). Catalysed by cardiolipin synthase (CMP-forming): Bmul_2160.
Cardiolipin <=> Phosphatidylglycerol. 2 Phosphatidylglycerol <=> Cardiolipin + Glycerol (R07390, EC 2.7.8.-). Catalysed by cardiolipin synthase A/B: Bmul_0576, Bmul_1243, Bmul_2292.
Cardiolipin <=> Phosphatidylglycerol. Phosphatidylglycerol + Phosphatidylethanolamine <=> Cardiolipin + Ethanolamine (R11062, EC 2.7.8.-). Catalysed by cardiolipin synthase C: Bmul_0547.
D-Glucose 6-phosphate <=> D-Glucose. ATP + D-Glucose <=> ADP + D-Glucose 6-phosphate (R00299, EC 2.7.1.2). Catalysed by glucokinase: Bmul_2433.
D-Glucose 6-phosphate <=> D-Fructose 6-phosphate (R00771, EC 5.3.1.9). Catalysed by glucose-6-phosphate isomerase: Bmul_1357.
D-Ornithine <=> 5-Amino-2-oxopentanoic acid. D-Ornithine + 2-Oxo acid <=> 5-Amino-2-oxopentanoic acid + D-Amino acid (R02459, EC 2.6.1.21). Catalysed by D-alanine transaminase: Bmul_0412.
Glutathione <=> Cys-Gly. Glutathione + H2O <=> Cys-Gly + L-Glutamate (R00494, EC 3.4.19.13). Catalysed by gamma-glutamyltranspeptidase / glutathione hydrolase: Bmul_0422, Bmul_0624, Bmul_4414, Bmul_5335.
Cys-Gly <=> Glycine + L-Cysteine. Cys-Gly + H2O <=> L-Cysteine + Glycine (R00899, EC 3.4.11.1, 3.4.11.2). Catalysed by leucyl aminopeptidase: Bmul_0828; aminopeptidase N: Bmul_2380, Bmul_2903.
Glutathione <=> (5-L-Glutamyl)-L-amino acid. Glutathione + L-Amino acid <=> Cys-Gly + (5-L-Glutamyl)-L-amino acid (R01262, EC 2.3.2.2). Catalysed by gamma-glutamyltranspeptidase / glutathione hydrolase: Bmul_0422, Bmul_0624, Bmul_4414, Bmul_5335.
Glutathione <=> R-S-Glutathione. RX + Glutathione <=> Halide + R-S-Glutathione (R03522, EC 2.5.1.18). Catalysed by glutathione S-transferase: Bmul_1051, Bmul_2688, Bmul_2937, Bmul_2945, Bmul_3027, Bmul_3314, Bmul_3325, Bmul_4636, Bmul_5040, Bmul_5110.
R-S-Glutathione <=> R-S-Cysteinylglycine. R-S-Glutathione + H2O <=> R-S-Cysteinylglycine + L-Glutamate (R03916, EC 2.3.2.2). Catalysed by gamma-glutamyltranspeptidase / glutathione hydrolase: Bmul_0422, Bmul_0624, Bmul_4414, Bmul_5335.
R-S-Cysteinylglycine <=> S-Substituted L-cysteine. R-S-Cysteinylglycine + H2O <=> S-Substituted L-cysteine + Glycine (R04951, EC 3.4.11.1, 3.4.11.2). Catalysed by leucyl aminopeptidase: Bmul_0828; aminopeptidase N: Bmul_2380, Bmul_2903.
Glutathione disulfide <=> Glutathione. 2 Glutathione + NADP+ <=> Glutathione disulfide + NADPH + H+ (R00115, EC 1.8.1.7). Catalysed by glutathione reductase (NADPH): Bmul_3000.
Glutathione <=> 5-Oxoproline + Cys-Gly. Glutathione <=> Cys-Gly + 5-Oxoproline (R11861, EC 4.3.2.7). Catalysed by glutathione-specific gamma-glutamylcyclotransferase: Bmul_0602.
Glutathione disulfide <=> Glutathione. Hydrogen peroxide + 2 Glutathione <=> Glutathione disulfide + 2 H2O (R00274, EC 1.11.1.9). Catalysed by glutathione peroxidase: Bmul_1242.
Glutathione disulfide <=> Glutathione. 2 Glutathione + ROOH <=> Glutathione disulfide + H2O + ROH (R12578, EC 1.11.1.27). Catalysed by glutaredoxin/glutathione-dependent peroxiredoxin: Bmul_2830.
L-Fucono-1,5-lactone <=> L-Fuconate. L-Fucono-1,5-lactone + H2O <=> L-Fuconate (R10689, EC 3.1.1.120). Catalysed by L-fucono-1,5-lactonase: Bmul_3602.
Nitroalkane <=> Nitrite. Ethylnitronate + Oxygen + Reduced FMN <=> Acetaldehyde + Nitrite + FMN + H2O (R00025, EC 1.13.12.16). Catalysed by nitronate monooxygenase: Bmul_0185, Bmul_1506, Bmul_1549, Bmul_2961, Bmul_3191.
Peptide <=> L-Proline. Peptide + H2O <=> L-Proline + Peptide (R00135, EC 3.4.11.5). Catalysed by proline iminopeptidase: Bmul_4474, Bmul_5970.
(R)-Malate <=> Pyruvate. (R)-Malate + NAD+ <=> Pyruvate + CO2 + NADH + H+ (R00215, EC 1.1.1.83). Catalysed by tartrate dehydrogenase/decarboxylase / D-malate dehydrogenase: Bmul_5024, Bmul_5317, Bmul_6024.
4-Carboxy-4-hydroxy-2-oxoadipate <=> Oxaloacetate. 4-Carboxy-4-hydroxy-2-oxoadipate <=> Oxaloacetate + Pyruvate (R00350, EC 4.1.3.17). Catalysed by 4-hydroxy-4-methyl-2-oxoglutarate aldolase: Bmul_6038.
4-Hydroxy-2-oxoglutarate <=> Glyoxylate. 4-Hydroxy-2-oxoglutarate <=> Pyruvate + Glyoxylate (R00470, EC 4.1.3.42). Catalysed by 2-dehydro-3-deoxyphosphogluconate aldolase / (4S)-4-hydroxy-2-oxoglutarate aldolase: Bmul_2722.
L-Asparagine <=> L-Aspartate. L-Asparagine + H2O <=> L-Aspartate + Ammonia (R00485, EC 3.5.1.1). Catalysed by L-asparaginase: Bmul_1392; L-asparaginase / beta-aspartyl-peptidase: Bmul_4428.
Nitrile <=> Ammonia. Nitrile + 2 H2O <=> Carboxylate + Ammonia (R00540, EC 3.5.5.1). Catalysed by nitrilase: Bmul_2680.
L-Asparagine <=> L-Aspartate. ATP + L-Aspartate + L-Glutamine + H2O <=> AMP + Diphosphate + L-Asparagine + L-Glutamate (R00578, EC 6.3.5.4). Catalysed by asparagine synthase (glutamine-hydrolysing): Bmul_3751.
ITP <=> IMP. ITP + H2O <=> IMP + Diphosphate (R00720, EC 3.6.1.66). Catalysed by XTP/dITP diphosphohydrolase: Bmul_2404.
ITP <=> IDP. ATP + IDP <=> ADP + ITP (R00722, EC 2.7.4.6). Catalysed by nucleoside-diphosphate kinase: Bmul_1460.
Ethanol <=> Acetaldehyde. Ethanol + NADP+ <=> Acetaldehyde + NADPH + H+ (R00746, EC 1.1.1.2). Catalysed by alcohol dehydrogenase (NADP+): Bmul_3101, Bmul_4802.
Ethanol <=> Acetaldehyde. Ethanol + NAD+ <=> Acetaldehyde + NADH + H+ (R00754, EC 1.1.1.1). Catalysed by alcohol dehydrogenase: Bmul_1502; S-(hydroxymethyl)glutathione dehydrogenase / alcohol dehydrogenase: Bmul_0693, Bmul_5633; alcohol dehydrogenase, propanol-preferring: Bmul_5179, Bmul_5905.
Mannitol <=> D-Fructose. Mannitol + NAD+ <=> D-Fructose + NADH + H+ (R00868, EC 1.1.1.11). Catalysed by D-arabinitol 4-dehydrogenase: Bmul_0712.
D-Sorbitol <=> D-Fructose. D-Sorbitol + NAD+ <=> D-Fructose + NADH + H+ (R00875, EC 1.1.1.-). Catalysed by galactitol 2-dehydrogenase / sorbitol dehydrogenase: Bmul_0699.
D-Ribose <=> D-Ribose 5-phosphate. ATP + D-Ribose <=> ADP + D-Ribose 5-phosphate (R01051, EC 2.7.1.15). Catalysed by ribokinase: Bmul_1627.
ADP-ribose <=> D-Ribose 5-phosphate. ADP-ribose + H2O <=> AMP + D-Ribose 5-phosphate (R01054, EC 3.6.1.13, 3.6.1.-). Catalysed by ADP-ribose diphosphatase: Bmul_1043.
O-Acetyl-L-homoserine <=> L-Homocysteine. O-Acetyl-L-homoserine + Hydrogen sulfide <=> L-Homocysteine + Acetate (R01287, EC 2.5.1.49). Catalysed by O-acetylhomoserine (thiol)-lyase: Bmul_5033.
Phenyllactate <=> Phenylpyruvate. Phenyllactate + NAD+ <=> Phenylpyruvate + NADH + H+ (R01370, EC 1.1.1.237). Catalysed by hydroxycarboxylate dehydrogenase B: Bmul_3704.
Phenyllactate <=> Phenylpyruvate. Phenyllactate + NADP+ <=> Phenylpyruvate + NADPH + H+ (R01371, EC 1.1.1.237). Catalysed by hydroxycarboxylate dehydrogenase B: Bmul_3704.
Acyl-[acyl-carrier protein] <=> trans-2,3-Dehydroacyl-[acyl-carrier protein]. Acyl-[acyl-carrier protein] + NADP+ <=> trans-2,3-Dehydroacyl-[acyl-carrier protein] + NADPH + H+ (R01404, EC 1.3.1.10). Catalysed by enoyl-[acyl-carrier protein] reductase I: Bmul_5744.
5-Methylcytosine <=> Thymine. 5-Methylcytosine + H2O <=> Thymine + Ammonia (R01411, EC 3.5.4.1). Catalysed by cytosine/creatinine deaminase: Bmul_4281.
D-Xylose <=> D-Xylonolactone. D-Xylose + NAD+ <=> D-Xylonolactone + NADH + H+ (R01429, EC 1.1.1.175). Catalysed by D-xylose 1-dehydrogenase: Bmul_2761.
D-Xylonate <=> 2-Dehydro-3-deoxy-D-xylonate. D-Xylonate <=> 2-Dehydro-3-deoxy-D-xylonate + H2O (R02429, EC 4.2.1.82). Catalysed by xylonate dehydratase: Bmul_4584.
D-Xylose <=> D-Xylulose (R01432, EC 5.3.1.5). Catalysed by xylose isomerase: Bmul_4207.
Cob(I)alamin <=> Cobamide coenzyme. ATP + Cob(I)alamin <=> Triphosphate + Cobamide coenzyme (R01492, EC 2.5.1.17). Catalysed by cob(I)alamin adenosyltransferase: Bmul_2650; cob(I)alamin adenosyltransferase: Bmul_1587.
Deoxycytidine <=> dCMP. dCMP + H2O <=> Deoxycytidine + Orthophosphate (R01664, EC 3.1.3.5). Catalysed by 5'/3'-nucleotidase: Bmul_1450, Bmul_5232.
Pyridoxal <=> Pyridoxine. Pyridoxine + NADP+ <=> Pyridoxal + NADPH + H+ (R01708, EC 1.1.1.65). Catalysed by pyridoxine 4-dehydrogenase: Bmul_1976.
Pyridoxal <=> Pyridoxamine. Pyridoxamine + H2O + Oxygen <=> Pyridoxal + Ammonia + Hydrogen peroxide (R01710, EC 1.4.3.5). Catalysed by pyridoxamine 5'-phosphate oxidase: Bmul_0728.
Pyridoxal <=> Pyridoxine. Pyridoxine + Oxygen <=> Pyridoxal + Hydrogen peroxide (R01711, EC 1.4.3.5). Catalysed by pyridoxamine 5'-phosphate oxidase: Bmul_0728.
(R)-S-Lactoylglutathione <=> (R)-Lactate. (R)-S-Lactoylglutathione + H2O <=> Glutathione + (R)-Lactate (R01736, EC 3.1.2.6). Catalysed by hydroxyacylglutathione hydrolase: Bmul_0194, Bmul_2033.
2-Keto-D-gluconic acid <=> D-Gluconic acid. D-Gluconic acid + NADP+ <=> 2-Keto-D-gluconic acid + NADPH + H+ (R01739, EC 1.1.1.215). Catalysed by glyoxylate/hydroxypyruvate/2-ketogluconate reductase: Bmul_1528, Bmul_2200.
2-Keto-D-gluconic acid <=> D-Gluconic acid. D-Gluconic acid + FAD <=> 2-Keto-D-gluconic acid + FADH2 (R01741, EC 1.1.99.3). Catalysed by gluconate 2-dehydrogenase alpha chain: Bmul_4381; gluconate 2-dehydrogenase gamma chain: Bmul_4382.
O-Acetyl-L-homoserine <=> L-Homoserine. Acetyl-CoA + L-Homoserine <=> CoA + O-Acetyl-L-homoserine (R01776, EC 2.3.1.31). Catalysed by homoserine O-acetyltransferase/O-succinyltransferase: Bmul_3096.
Quinate <=> 3-Dehydroquinate. Quinate + NAD+ <=> 3-Dehydroquinate + NADH + H+ (R01872, EC 1.1.1.24). Catalysed by quinate/shikimate dehydrogenase (NAD+): Bmul_3420.
D-Glucosamine <=> D-Glucosamine 6-phosphate. ATP + D-Glucosamine <=> ADP + D-Glucosamine 6-phosphate (R01961, EC 2.7.1.8). Catalysed by glucosamine kinase: Bmul_0155.
O-Acetyl-L-homoserine <=> L-Homocysteine. O-Acetyl-L-homoserine + Thiosulfate + Thioredoxin + H+ <=> L-Homocysteine + Sulfite + Thioredoxin disulfide + Acetate (R02026). Catalysed by O-acetylhomoserine (thiol)-lyase: Bmul_5033.
Imidazole-4-acetaldehyde <=> Imidazole-4-acetate. Imidazole-4-acetaldehyde + NAD+ + H2O <=> Imidazole-4-acetate + NADH + H+ (R04065, EC 1.2.1.3). Catalysed by aldehyde dehydrogenase (NAD+): Bmul_0874, Bmul_1505, Bmul_4984, Bmul_6014, Bmul_6072.
Nicotinamide-beta-riboside <=> Nicotinamide D-ribonucleotide. Nicotinamide D-ribonucleotide + H2O <=> Nicotinamide-beta-riboside + Orthophosphate (R02323, EC 3.1.3.5). Catalysed by 5'/3'-nucleotidase: Bmul_1450, Bmul_5232.
Nicotinamide D-ribonucleotide <=> NAD+. ATP + Nicotinamide D-ribonucleotide <=> Diphosphate + NAD+ (R00137, EC 2.7.7.18). Catalysed by nicotinate-nucleotide adenylyltransferase: Bmul_0981.
Nicotinamide D-ribonucleotide <=> Nicotinate D-ribonucleotide. Nicotinamide D-ribonucleotide + H2O <=> Nicotinate D-ribonucleotide + Ammonia (R02322, EC 3.5.1.42). Catalysed by nicotinamide-nucleotide amidase: Bmul_2757.
2,4-Diketo-3-deoxy-L-fuconate <=> (S)-Lactate. 2,4-Diketo-3-deoxy-L-fuconate + H2O <=> (S)-Lactate + Pyruvate (R10691, EC 3.7.1.26). Catalysed by 2,4-didehydro-3-deoxy-L-rhamnonate hydrolase: Bmul_3596, Bmul_5807.
Deoxyuridine <=> dUMP. dUMP + H2O <=> Deoxyuridine + Orthophosphate (R02102, EC 3.1.3.5). Catalysed by 5'/3'-nucleotidase: Bmul_1450, Bmul_5232.
(R)-Lactaldehyde <=> Methylglyoxal. (R)-Lactaldehyde + NAD+ <=> Methylglyoxal + NADH + H+ (R02527, EC 1.1.1.79). Catalysed by glyoxylate/hydroxypyruvate reductase: Bmul_2954.
(R)-S-Lactoylglutathione <=> Methylglyoxal. (R)-S-Lactoylglutathione <=> Glutathione + Methylglyoxal (R02530, EC 4.4.1.5). Catalysed by lactoylglutathione lyase: Bmul_0593.
beta-D-Fructose 6-phosphate <=> alpha-D-Glucose 6-phosphate. alpha-D-Glucose 6-phosphate <=> beta-D-Fructose 6-phosphate (R02740, EC 5.3.1.9). Catalysed by glucose-6-phosphate isomerase: Bmul_1357.
2-Deoxy-D-ribose 5-phosphate <=> Deoxyribose. 2-Deoxy-D-ribose 5-phosphate + ADP <=> Deoxyribose + ATP (R02750, EC 2.7.1.15). Catalysed by ribokinase: Bmul_1627.
